iCN718 strain model 470.3351: Butanoate metabolism
Organism: Acinetobacter baumannii strain 470.3351
15 reactions and 40 genes.

1. Butanol synthase, EC 1.1.1, 1.1.1.-
   Butanal C4H8O + H+ + NADH <-> 1-Butanol + NAD+  (cytosol)
   Genes: ABAYE0043 or ABAYE0109 or ABAYE0479 or ABAYE1356 or ABAYE2589 or ABAYE2607 or ABAYE2613 or ABAYE2845 or ABAYE3187 or ABAYE3378

2. Aminobutyraldehyde dehydrogenase, EC 1.2.1.-, 1.2.1.19, 1.2.1.3
   4-Aminobutanal + H2O + NAD+ -> 4-Aminobutanoate + 2 H+ + NADH  (cytosol)
   Genes: ABAYE1028 or ABAYE1460 or ABAYE2333 or ABAYE2837

3. 4-aminobutyrate transaminase, EC 2.6.1.19
   4-Aminobutanoate + 2-Oxoglutarate <-> L-Glutamate + Succinic semialdehyde  (cytosol)
   Genes: ABAYE0209

4. Succinate-semialdehyde dehydrogenase (NAD), EC 1.2.1.16, 1.2.1.24
   H2O + NAD+ + Succinic semialdehyde -> 2 H+ + NADH + Succinate  (cytosol)
   Genes: gabD or gabD or gabD

5. 3-oxoacid CoA-transferase (Succinyl-CoA: acetoacetate), EC 2.8.3.5
   Acetoacetate + Succinyl-CoA <-> Acetoacetyl-CoA + Succinate  (cytosol)
   Genes: ABAYE1913 and ABAYE1914

6. 3-hydroxyacyl-CoA dehydrogenase (acetoacetyl-CoA), EC 1.1.1.35
   Acetoacetyl-CoA + H+ + NADH <-> (S)-3-Hydroxybutanoyl-CoA + NAD+  (cytosol)
   Genes: ABAYE1411 or ABAYE2460 or ABAYE3470

7. 3-Hydroxybutanoyl-CoA:NADP+ oxidoreductase, EC 1.1.1.157, 1.1.1.35
   Acetoacetyl-CoA + H+ + NADPH <-> (S)-3-Hydroxybutanoyl-CoA + NADP+  (cytosol)
   Genes: ABAYE2306 or ABAYE2368

8. 3 hydroxyacyl CoA dehydratase  3 hydroxybutanoyl CoA
   (S)-3-Hydroxybutanoyl-CoA <-> (R)-3-Hydroxybutyryl-CoA  (cytosol)
   Genes: ABAYE0628 or ABAYE3470

9. Succinate-semialdehyde dehydrogenase (NADP), EC 1.2.1.16, 1.2.1.79
   H2O + NADP+ + Succinic semialdehyde -> 2 H+ + NADPH + Succinate  (cytosol)
   Genes: gabD or gabD or gabD

10. 3-HYDROXYBUTYRATE-DEHYDROGENASE-RXN, EC 1.1.1.30
   (R)-3-Hydroxybutanoate + NAD+ <-> Acetoacetate + H+ + NADH  (cytosol)
   Genes: ABAYE1909

11. R R  butanediol dehydrogenase, EC 1.1.1.4
   R R 2 3 Butanediol C4H10O2 + NAD+ <-> R Acetoin C4H8O2 + H+ + NADH  (cytosol)
   Genes: ABAYE1943

12. Acetoin dehydrogenase, EC 1.1.1.303
   R Acetoin C4H8O2 + NAD+ -> Diacetyl C4H6O2 + H+ + NADH  (cytosol)
   Genes: ABAYE1944

13. Acetoin dehydrogenase
   R Acetoin C4H8O2 + NADP+ -> Diacetyl C4H6O2 + H+ + NADPH  (cytosol)
   Genes: ABAYE1944

14. Malate decarboxylating oxidoreductase (decarboxylating), EC 1.1.1.83
   D-Malate + NAD+ -> CO2 + NADH + Pyruvate  (cytosol)
   Genes: ABAYE2964

15. HMGL_2
   Hydroxymethylglutaryl CoA C27H39N7O20P3S -> Acetoacetate + Acetyl-CoA + H+  (cytosol)
   Genes: ABAYE0482 or ABAYE0915 or ABAYE2065 or ABAYE2290 or ABAYE2304 or ABAYE2311 or ABAYE2369 or ABAYE2370 or ABAYE2852 or ABAYE3186 or ABAYE3470 or ABAYE3763 or ABAYE3764